beta-Alanine metabolism in an organism or community that the file does not name
Subsystem of allComparisonData (diCenzo-GC/Tn-Core), a genome-scale metabolic model of an organism or community that the file does not name. It holds 3 reactions and 3 genes.
The model file names no subsystems; reactions are grouped by the subsystem or pathway that their identifiers have in BiGG, VMH, KEGG or MetaCyc, so a group may be only a fragment of its pathway.

1. L-Alanine:3-oxopropanoate aminotransferase, EC 2.6.1.18
   L-Alanine + 3-Oxopropanoate ⇌ Pyruvate + beta-Alanine  (cytosol)
   Genes: smc01534
   Note: PROTEIN_ASSOCIATION:(smc04388 or smc01534);KEGG_RID:R00907;PROTEIN_CLASS:2.6.1.18

2. Pantoate beta alanine ligase AMP forming, EC 6.3.2.1
   ATP + beta-Alanine + Pantoate → PPi + AMP + PAN  (cytosol)
   Genes: smc01880
   Note: PROTEIN_ASSOCIATION:panC;KEGG_RID:R02473;PROTEIN_CLASS:6.3.2.1

3. 3-Oxopropanoate:NAD+ oxidoreductase (decarboxylating,, EC 1.2.1.18, 1.2.1.27
   CoA + NAD + 3-Oxopropanoate ⇌ CO2 + Acetyl-CoA + NADH  (cytosol)
   Genes: smc00781
   Note: PROTEIN_ASSOCIATION:iolA;KEGG_RID:R00705;PROTEIN_CLASS:1.2.1.18

Genes: smc01534, smc01880, smc00781